Pathway: Riboflavin metabolism - Mycoplasma mycoides subsp. mycoides SC Gladysdale
KEGG pathway mmym00740
Organism: Mycoplasma mycoides subsp. mycoides SC Gladysdale (Prokaryotes > Bacteria > Mycoplasmatota > Mycoplasma)
Derived from the reference map by orthology, which does not show that the pathway is active here.
Class: Metabolism > Metabolism of cofactors and vitamins

[Reactions]
  5-Amino-6-(5'-phospho-D-ribitylamino)uracil => 5-Amino-6-(1-D-ribitylamino)uracil. 5-Amino-6-(5'-phospho-D-ribitylamino)uracil + H2O <=> 5-Amino-6-(1-D-ribitylamino)uracil + Orthophosphate (R07280, EC 3.1.3.104). Catalysed by 5-amino-6-(5-phospho-D-ribitylamino)uracil phosphatase: MMS_A0906, MMS_A0272.
  Riboflavin => FMN. ATP + Riboflavin <=> ADP + FMN (R00549, EC 2.7.1.26). Catalysed by riboflavin kinase / FMN adenylyltransferase: MMS_A0372, MMS_A0110.
  FMN => FAD. ATP + FMN <=> Diphosphate + FAD (R00161, EC 2.7.7.2). Catalysed by riboflavin kinase / FMN adenylyltransferase: MMS_A0372, MMS_A0110.
